One subsystem of 376_genome (pavan-kumar-s/community_modelling), a genome-scale metabolic model of an organism or community that the file does not name: 7 reactions and 1 gene.

1. pyruvate:pyruvate acetaldehydetransferase (decarboxylating), EC 2.2.1.6, 4.1.3.18
   2 Pyruvate + H+ => CO2 + ALCTT  (cytosol)
   Genes: NODE_1_1894922_1896619

2. 2-Acetolactate pyruvate-lyase (carboxylating), EC 2.2.1.6, 4.1.3.18
   ALCTT + TPP <=> Pyruvate + 2-Hydroxyethyl-ThPP  (cytosol)
   Genes: NODE_1_1894922_1896619

3. pyruvate:thiamin diphosphate acetaldehydetransferase (decarboxylating), EC 2.2.1.6, 4.1.3.18
   Pyruvate + H+ + TPP => CO2 + 2-Hydroxyethyl-ThPP  (cytosol)
   Genes: NODE_1_1894922_1896619

4. (S)-2-Aceto-2-hydroxybutanoate pyruvate-lyase (carboxylating), EC 2.2.1.6, 4.1.3.18
   2-Hydroxyethyl-ThPP + 2-Oxobutyrate <=> TPP + 2-Aceto-2-hydroxybutanoate  (cytosol)
   Genes: NODE_1_1894922_1896619

5. (S)-2-Acetolactate pyruvate-lyase (carboxylating), EC 2.2.1.6, 4.1.3.18
   TPP + (2S)-2-hydroxy-2-methyl-3-oxobutanoate <=> Pyruvate + 2-Hydroxyethyl-ThPP  (cytosol)
   Genes: NODE_1_1894922_1896619

6. pyruvate:2-oxobutanoate acetaldehydetransferase (decarboxylating), EC 2.2.1.6, 4.1.3.18
   Pyruvate + H+ + 2-Oxobutyrate => CO2 + 2-Aceto-2-hydroxybutanoate  (cytosol)
   Genes: NODE_1_1894922_1896619

7. pyruvate:pyruvate acetaldehydetransferase (decarboxylating), EC 2.2.1.6, 4.1.3.18
   2 Pyruvate + H+ => CO2 + (2S)-2-hydroxy-2-methyl-3-oxobutanoate  (cytosol)
   Genes: NODE_1_1894922_1896619

Subsystem: pyruvate fermentation to (R)-acetoin I